# Cardiolipin Biosynthesis CL(18:1(9Z)/20:2(11Z,14Z)/20:4(5Z,8Z,11Z,14Z)/16:1(9Z)) (PW216962)

Organism: Homo sapiens
Category: Metabolic

## Reactions among these elements
1. Dihydroxyacetone phosphate + NADH => Glycerol 3-phosphate + NAD; catalyst: Glycerol-3-phosphate dehydrogenase [NAD(+)], cytoplasmic (GPD1)
2. Oleoyl-CoA + Glycerol 3-phosphate => Coenzyme A + LysoPA(18:1(9Z)/0:0); catalyst: Glycerol-3-phosphate acyltransferase (GPAM), glycerol-3-phosphate acyltransferase
3. LysoPA(18:1(9Z)/0:0) + Eicosadienoyl-CoA => Coenzyme A + PA(18:1(9Z)/20:2(11Z,14Z)); catalyst: 1-Acyl-sn-glycerol-3-phosphate acyltransferase epsilon

## Proteins
Glycerol-3-phosphate dehydrogenase [NAD(+)], cytoplasmic (GPD1, P21695); 1-Acyl-sn-glycerol-3-phosphate acyltransferase epsilon (AGPAT5, Q9NUQ2); Phosphatidate cytidylyltransferase 2 (CDS2, O95674); CDP-diacylglycerol--glycerol-3-phosphate 3-phosphatidyltransferase, mitochondrial (PGS1, Q32NB8); Phosphatidylglycerophosphatase and protein-tyrosine phosphatase 1 (PTPMT1, Q8WUK0); Cardiolipin synthase (CRLS1, Q9UJA2); Glycerol-3-phosphate acyltransferase

## Genes in the diagram
GPAM

## Metabolites
CDP-DG(20:4(5Z,8Z,11Z,14Z)/16:1(9Z)); Coenzyme A; Cytidine monophosphate; Cytidine triphosphate; Dihydroxyacetone phosphate; Eicosadienoyl-CoA; Glycerol 3-phosphate; Hydrogen Ion; LysoPA(18:1(9Z)/0:0); NAD; NADH; Oleoyl-CoA; PA(18:1(9Z)/20:2(11Z,14Z)); PG(16:0/16:0); Phosphate; Pyrophosphate; Water

## Summary
Cardiolipin (CL) is an important component of the inner mitochondrial membrane where it constitutes about 20% of the total lipid composition. It is essential for the optimal function of numerous enzymes that are involved in mitochondrial energy metabolism (Wikipedia). Cardiolipin biosynthesis occurs mainly in the mitochondria, but there also exists an alternative synthesis route for CDP-diacylglycerol that takes place in the endoplasmic reticulum. This second route may supplement this pathway. All membrane-localized enzymes are coloured dark green in the image. First, dihydroxyacetone phosphate (or glycerone phosphate) from glycolysis is used by the cytosolic enzyme glycerol-3-phosphate dehydrogenase [NAD(+)] to synthesize sn-glycerol 3-phosphate. Second, the mitochondrial outer membrane enzyme glycerol-3-phosphate acyltransferase esterifies an acyl-group to the sn-1 position of sn-glycerol 3-phosphate to form 1-acyl-sn-glycerol 3-phosphate (lysophosphatidic acid or LPA). Third, the enzyme 1-acyl-sn-glycerol-3-phosphate acyltransferase converts LPA into phosphatidic acid (PA or 1,2-diacyl-sn-glycerol 3-phosphate) by esterifying an acyl-group to the sn-2 position of the glycerol backbone. PA is then transferred to the inner mitochondrial membrane to continue cardiolipin synthesis. Fourth, magnesium-dependent phosphatidate cytidylyltransferase catalyzes the conversion of PA into CDP-diacylglycerol. Fifth, CDP-diacylglycerol--glycerol-3-phosphate 3-phosphatidyltransferase synthesizes phosphatidylglycerophosphate (PGP). Sixth, phosphatidylglycerophosphatase and protein-tyrosine phosphatase dephosphorylates PGP to form phosphatidylglycerol (PG). Last, cardiolipin synthase catalyzes the synthesis of cardiolipin by transferring a phosphatidyl group from a second CDP-diacylglycerol to PG. It requires a divalent metal cation cofactor.

## References
PMID 16678169, PMID 21173190, PMID 22409430, PMID 16460752